Coenzyme A Biosynthesis in an organism or community that the file does not name
Subsystem of AAA028A23Balanced (celawson87/reverseEcology), a genome-scale metabolic model of an organism or community that the file does not name. It holds 6 reactions and 5 genes.

1. ATP:pantothenate 4'-phosphotransferase (rxn12510), EC 2.7.1.33
   ATP + PAN ⇌ ADP + 4-phosphopantothenate  (cytoplasm)
   Genes: kb|g.236164.CDS.761 or kb|g.236164.CDS.127

2. phosphopantothenate-cysteine ligase (rxn09177), EC 6.3.2.5
   L-Cysteine + CTP + 4-phosphopantothenate → CMP + PPi + (R)-4'-Phosphopantothenoyl-L-cysteine  (cytoplasm)
   Genes: kb|g.236164.CDS.31

3. N-[(R)-4'-Phosphopantothenoyl]-L-cysteine carboxy-lyase (rxn02341), EC 4.1.1.36
   H+ + (R)-4'-Phosphopantothenoyl-L-cysteine → CO2 + Phosphopantetheine  (cytoplasm)
   Genes: kb|g.236164.CDS.31 and kb|g.236164.CDS.31

4. ATP:pantetheine-4'-phosphate adenylyltransferase (rxn02175), EC 2.7.7.3
   ATP + Phosphopantetheine ⇌ PPi + Dephospho-CoA  (cytoplasm)
   Genes: kb|g.236164.CDS.590

5. ATP:dephospho-CoA 3'-phosphotransferase (rxn00100), EC 2.7.1.24
   ATP + Dephospho-CoA → CoA + ADP  (cytoplasm)
   Genes: kb|g.236164.CDS.540

6. (R)-4'-Phosphopantothenate:L-cysteine ligase (rxn12512), EC 6.3.2.5
   ATP + L-Cysteine + 4-phosphopantothenate → PPi + (R)-4'-Phosphopantothenoyl-L-cysteine + AMP  (cytoplasm)
   Genes: kb|g.236164.CDS.31